workspaceWorkingMsiModel25Aug (franciscozorrilla/Chalmers-iGEM2018): Beta oxidation of unsaturated fatty acids (n-9) (mitochondrial)
Organism: an organism or community that the file does not name
5 reactions.

1. Medium-Chain Acyl Coenzyme A Dehydrogenase (HMR_3218), EC 1.3.8.7, 1.3.8.8, 1.3.8.9
   m00016c + m01802c => m01803c + m03013c

2. Medium-Chain Acyl Coenzyme A Dehydrogenase (HMR_3222), EC 1.3.8.7, 1.3.8.8, 1.3.8.9
   m00007c + m01802c => m01803c + m03012c

3. HMR_3226, EC 1.3.8.7, 1.3.8.8, 1.3.8.9
   m01802c + m02647c => m01803c + m03025m

4. Medium-Chain Acyl Coenzyme A Dehydrogenase (HMR_3230), EC 1.3.8.7, 1.3.8.8, 1.3.8.9
   m01191c + m01802c => m01803c + m03019m

5. Medium-Chain Acyl Coenzyme A Dehydrogenase (HMR_3234), EC 1.3.8.7, 1.3.8.8, 1.3.8.9
   m01141c + m01802c => m01803c + m03022m